A KEGG organism pathway
Organism: Acetomicrobium mobile (Prokaryotes > Bacteria > Synergistota > Acetomicrobium)
Derived from the reference map by orthology, which does not show that the pathway is active here.

Reaction sequence 1:
(1) Pantothenate => D-4'-Phosphopantothenate. ATP + Pantothenate <=> ADP + D-4'-Phosphopantothenate (R03018, EC 2.7.1.33). Catalysed by type III pantothenate kinase: Anamo_1506.
(2) D-4'-Phosphopantothenate => (R)-4'-Phosphopantothenoyl-L-cysteine. CTP + D-4'-Phosphopantothenate + L-Cysteine <=> CMP + Diphosphate + (R)-4'-Phosphopantothenoyl-L-cysteine (R04231, EC 6.3.2.5). Catalysed by phosphopantothenoylcysteine decarboxylase / phosphopantothenate---cysteine ligase: Anamo_0952.
(3) (R)-4'-Phosphopantothenoyl-L-cysteine => Pantetheine 4'-phosphate. (R)-4'-Phosphopantothenoyl-L-cysteine <=> Pantetheine 4'-phosphate + CO2 (R03269, EC 4.1.1.36). Catalysed by phosphopantothenoylcysteine decarboxylase / phosphopantothenate---cysteine ligase: Anamo_0952.
(4) Pantetheine 4'-phosphate => Dephospho-CoA. ATP + Pantetheine 4'-phosphate <=> Diphosphate + Dephospho-CoA (R03035, EC 2.7.7.3). Catalysed by pantetheine-phosphate adenylyltransferase: Anamo_0608.
(5) Dephospho-CoA => CoA. ATP + Dephospho-CoA <=> ADP + CoA (R00130, EC 2.7.1.24). Catalysed by dephospho-CoA kinase: Anamo_1411.

Reaction sequence 2:
(1) Tetrahydrofolate => 5,10-Methylenetetrahydrofolate. 5,10-Methylenetetrahydrofolate + Glycine + H2O <=> Tetrahydrofolate + L-Serine (R00945, EC 2.1.2.1). Catalysed by glycine hydroxymethyltransferase: Anamo_1061, Anamo_1366.
(2) 5,10-Methylenetetrahydrofolate <=> 5,10-Methenyltetrahydrofolate. 5,10-Methylenetetrahydrofolate + NADP+ <=> 5,10-Methenyltetrahydrofolate + NADPH (R01220, EC 1.5.1.5). Catalysed by methylenetetrahydrofolate/methylenetetrahydromethanopterin dehydrogenase (NADP+): Anamo_1147.
(3) 5,10-Methenyltetrahydrofolate <=> 10-Formyltetrahydrofolate. 5,10-Methenyltetrahydrofolate + H2O <=> 10-Formyltetrahydrofolate + H+ (R01655, EC 3.5.4.9). Catalysed by methenyltetrahydrofolate cyclohydrolase: Anamo_0714.
(4) 10-Formyltetrahydrofolate => Tetrahydrofolate. Tetrahydrofolate + Formate + ATP <=> ADP + Orthophosphate + 10-Formyltetrahydrofolate (R00943, EC 6.3.4.3). Catalysed by formate--tetrahydrofolate ligase: Anamo_0647.

Reaction sequence 3:
(1) Octanoyl-[acp] => [Lipoyl-carrier protein E2]-N6-octanoyl-L-lysine. Octanoyl-[acp] + Lipoyl-carrier protein E2 <=> [Lipoyl-carrier protein E2]-N6-octanoyl-L-lysine + Acyl-carrier protein (R12427, EC 2.3.1.181). Catalysed by lipoyl(octanoyl) transferase: Anamo_1258.
(2) [Lipoyl-carrier protein E2]-N6-octanoyl-L-lysine => Enzyme N6-(dihydrolipoyl)lysine. [Lipoyl-carrier protein E2]-N6-octanoyl-L-lysine + [Fe-S] cluster scaffold protein carrying a [4Fe-4S]2+ cluster + 2 S-Adenosyl-L-methionine + 2 Reduced [2Fe-2S] ferredoxin + 8 H+ <=> Enzyme N6-(dihydrolipoyl)lysine + [Fe-S] cluster scaffold protein + 2 Hydrogen sulfide + 4 Fe2+ + 2 L-Methionine + 2 5'-Deoxyadenosine + 2 Oxidized [2Fe-2S] ferredoxin (R12423, EC 2.8.1.8). Catalysed by lipoyl synthase: Anamo_1265.
(3) From the substrate of step 1: Octanoyl-[acp] => [Glycine cleavage system H]-N6-octanoyl-L-lysine. Octanoyl-[acp] + Glycine cleavage system H <=> [Glycine cleavage system H]-N6-octanoyl-L-lysine + Acyl-carrier protein (R12428, EC 2.3.1.181). Catalysed by lipoyl(octanoyl) transferase: Anamo_1258.
(4) [Glycine cleavage system H]-N6-octanoyl-L-lysine => Dihydrolipoylprotein. [Glycine cleavage system H]-N6-octanoyl-L-lysine + [Fe-S] cluster scaffold protein carrying a [4Fe-4S]2+ cluster + 2 S-Adenosyl-L-methionine + 2 Reduced [2Fe-2S] ferredoxin + 8 H+ <=> Dihydrolipoylprotein + [Fe-S] cluster scaffold protein + 2 Hydrogen sulfide + 4 Fe2+ + 2 L-Methionine + 2 5'-Deoxyadenosine + 2 Oxidized [2Fe-2S] ferredoxin (R12424, EC 2.8.1.8). Catalysed by lipoyl synthase: Anamo_1265.

Reaction sequence 4 (genes listed for only part of it):
(1) GTP => 2,5-Diamino-6-(5-phospho-D-ribosylamino)pyrimidin-4(3H)-one. GTP + 4 H2O <=> Formate + 2,5-Diamino-6-(5-phospho-D-ribosylamino)pyrimidin-4(3H)-one + 2 Orthophosphate (R00425, EC 3.5.4.25). Catalysed by 3,4-dihydroxy 2-butanone 4-phosphate synthase / GTP cyclohydrolase II: Anamo_0802.
(2) 2,5-Diamino-6-(5-phospho-D-ribosylamino)pyrimidin-4(3H)-one => 5-Amino-6-(5'-phosphoribosylamino)uracil. 2,5-Diamino-6-(5-phospho-D-ribosylamino)pyrimidin-4(3H)-one + H2O <=> 5-Amino-6-(5'-phosphoribosylamino)uracil + Ammonia (R03459, EC 3.5.4.26). Catalysed by diaminohydroxyphosphoribosylaminopyrimidine deaminase / 5-amino-6-(5-phosphoribosylamino)uracil reductase: Anamo_0800.
(3) 5-Amino-6-(5'-phosphoribosylamino)uracil => 5-Amino-6-(5'-phospho-D-ribitylamino)uracil. 5-Amino-6-(5'-phospho-D-ribitylamino)uracil + NADP+ <=> 5-Amino-6-(5'-phosphoribosylamino)uracil + NADPH + H+ (R03458, EC 1.1.1.193). Catalysed by diaminohydroxyphosphoribosylaminopyrimidine deaminase / 5-amino-6-(5-phosphoribosylamino)uracil reductase: Anamo_0800.
(4) 5-Amino-6-(5'-phospho-D-ribitylamino)uracil => 5-Amino-6-(1-D-ribitylamino)uracil. Reaction R07280. No gene is listed for this step.
(5) New starting compound: D-Ribulose 5-phosphate => L-3,4-Dihydroxybutan-2-one 4-phosphate. D-Ribulose 5-phosphate <=> L-3,4-Dihydroxybutan-2-one 4-phosphate + Formate (R07281, EC 4.1.99.12). Catalysed by 3,4-dihydroxy 2-butanone 4-phosphate synthase / GTP cyclohydrolase II: Anamo_0802.
(6) 5-Amino-6-(1-D-ribitylamino)uracil + L-3,4-Dihydroxybutan-2-one 4-phosphate => 6,7-Dimethyl-8-(D-ribityl)lumazine. 5-Amino-6-(1-D-ribitylamino)uracil + L-3,4-Dihydroxybutan-2-one 4-phosphate <=> 6,7-Dimethyl-8-(D-ribityl)lumazine + 2 H2O + Orthophosphate (R04457, EC 2.5.1.78). Catalysed by 6,7-dimethyl-8-ribityllumazine synthase: Anamo_0803.
(7) 6,7-Dimethyl-8-(D-ribityl)lumazine => Riboflavin. 2 6,7-Dimethyl-8-(D-ribityl)lumazine <=> Riboflavin + 5-Amino-6-(1-D-ribitylamino)uracil (R00066, EC 2.5.1.9). Catalysed by riboflavin synthase: Anamo_0801.
(8) Riboflavin => FMN. ATP + Riboflavin <=> ADP + FMN (R00549, EC 2.7.1.26). Catalysed by riboflavin kinase / FMN adenylyltransferase: Anamo_0940.
(9) FMN => FAD. ATP + FMN <=> Diphosphate + FAD (R00161, EC 2.7.7.2). Catalysed by riboflavin kinase / FMN adenylyltransferase: Anamo_0940.

Reaction sequence 5:
(1) L-Glutamine => Carbamoyl phosphate. 2 ATP + L-Glutamine + HCO3- + H2O <=> 2 ADP + Orthophosphate + L-Glutamate + Carbamoyl phosphate (R00575, EC 6.3.5.5). Catalysed by carbamoyl-phosphate synthase large subunit: Anamo_0537, Anamo_1074.
(2) Carbamoyl phosphate => N-Carbamoyl-L-aspartate. Carbamoyl phosphate + L-Aspartate <=> Orthophosphate + N-Carbamoyl-L-aspartate (R01397, EC 2.1.3.2). Catalysed by aspartate carbamoyltransferase catalytic subunit: Anamo_0624.
(3) N-Carbamoyl-L-aspartate => (S)-Dihydroorotate. (S)-Dihydroorotate + H2O <=> N-Carbamoyl-L-aspartate (R01993, EC 3.5.2.3). Catalysed by dihydroorotase: Anamo_0625.
(4) (S)-Dihydroorotate => Orotate. (S)-Dihydroorotate + NAD+ <=> Orotate + H+ + NADH (R01869, EC 1.3.1.14). Catalysed by dihydroorotate dehydrogenase electron transfer subunit: Anamo_0626; dihydroorotate dehydrogenase (NAD+) catalytic subunit: Anamo_0627, Anamo_1358.
(5) Orotate + 5-Phospho-alpha-D-ribose 1-diphosphate => Orotidine 5'-phosphate. Orotidine 5'-phosphate + Diphosphate <=> Orotate + 5-Phospho-alpha-D-ribose 1-diphosphate (R01870, EC 2.4.2.10). Catalysed by orotate phosphoribosyltransferase: Anamo_0629.
(6) Orotidine 5'-phosphate => UMP. Orotidine 5'-phosphate <=> UMP + CO2 (R00965, EC 4.1.1.23). Catalysed by orotidine-5'-phosphate decarboxylase: Anamo_0628.

Reaction sequence 6 (genes listed for only part of it):
(1) Malonyl-[acyl-carrier protein] => Malonyl-[acp] methyl ester. Reaction R09543. No gene is listed for this step.
(2) Malonyl-[acp] methyl ester => 3-Ketoglutaryl-[acp] methyl ester. Malonyl-[acp] methyl ester + Malonyl-[acyl-carrier protein] <=> 3-Ketoglutaryl-[acp] methyl ester + CO2 + Acyl-carrier protein (R10115, EC 2.3.1.179). Catalysed by 3-oxoacyl-[acyl-carrier-protein] synthase II: Anamo_0621.
(3) 3-Ketoglutaryl-[acp] methyl ester => 3-Hydroxyglutaryl-[acp] methyl ester. 3-Ketoglutaryl-[acp] methyl ester + NADPH + H+ <=> 3-Hydroxyglutaryl-[acp] methyl ester + NADP+ (R10116, EC 1.1.1.100). Catalysed by 3-oxoacyl-[acyl-carrier protein] reductase: Anamo_0194, Anamo_0619, Anamo_2078.
(4) 3-Hydroxyglutaryl-[acp] methyl ester => Enoylglutaryl-[acp] methyl ester. 3-Hydroxyglutaryl-[acp] methyl ester <=> Enoylglutaryl-[acp] methyl ester + H2O (R10117, EC 4.2.1.59). Catalysed by 3-hydroxyacyl-[acyl-carrier-protein] dehydratase: Anamo_0313.
(5) Enoylglutaryl-[acp] methyl ester => Glutaryl-[acp] methyl ester. Reaction R10118. No gene is listed for this step.
(6) Glutaryl-[acp] methyl ester => 3-Ketopimeloyl-[acp] methyl ester. Glutaryl-[acp] methyl ester + Malonyl-[acyl-carrier protein] <=> 3-Ketopimeloyl-[acp] methyl ester + CO2 + Acyl-carrier protein (R10119, EC 2.3.1.179). Catalysed by 3-oxoacyl-[acyl-carrier-protein] synthase II: Anamo_0621.
(7) 3-Ketopimeloyl-[acp] methyl ester => 3-Hydroxypimeloyl-[acp] methyl ester. 3-Ketopimeloyl-[acp] methyl ester + NADPH + H+ <=> 3-Hydroxypimeloyl-[acp] methyl ester + NADP+ (R10120, EC 1.1.1.100). Catalysed by 3-oxoacyl-[acyl-carrier protein] reductase: Anamo_0194, Anamo_0619, Anamo_2078.
(8) 3-Hydroxypimeloyl-[acp] methyl ester => Enoylpimeloyl-[acp] methyl ester. 3-Hydroxypimeloyl-[acp] methyl ester <=> Enoylpimeloyl-[acp] methyl ester + H2O (R10121, EC 4.2.1.59). Catalysed by 3-hydroxyacyl-[acyl-carrier-protein] dehydratase: Anamo_0313.
(9) Enoylpimeloyl-[acp] methyl ester => Pimeloyl-[acyl-carrier protein] methyl ester. Reaction R10122. No gene is listed for this step.
(10) Pimeloyl-[acyl-carrier protein] methyl ester => Pimeloyl-[acyl-carrier protein]. Reaction R09725. No gene is listed for this step.

Reaction sequence 7 (genes listed for only part of it):
(1) L-Valine <=> 3-Methyl-2-oxobutanoic acid. L-Valine + 2-Oxoglutarate <=> 3-Methyl-2-oxobutanoic acid + L-Glutamate (R01214, EC 2.6.1.42). Catalysed by branched-chain amino acid aminotransferase: Anamo_1859.
(2) 3-Methyl-2-oxobutanoic acid => 2-Dehydropantoate. 5,10-Methylenetetrahydrofolate + 3-Methyl-2-oxobutanoic acid + H2O <=> Tetrahydrofolate + 2-Dehydropantoate (R01226, EC 2.1.2.11). Catalysed by 3-methyl-2-oxobutanoate hydroxymethyltransferase: Anamo_1589, Anamo_2027.
(3) 2-Dehydropantoate => (R)-Pantoate. (R)-Pantoate + NADP+ <=> 2-Dehydropantoate + NADPH + H+ (R02472, EC 1.1.1.169). Catalysed by 2-dehydropantoate 2-reductase: Anamo_1588.
(4) New starting compound: L-Aspartate => beta-Alanine. Reaction R00489. No gene is listed for this step.
(5) (R)-Pantoate + beta-Alanine => Pantothenate. ATP + (R)-Pantoate + beta-Alanine <=> AMP + Diphosphate + Pantothenate (R02473, EC 6.3.2.1). Catalysed by pantoate--beta-alanine ligase: Anamo_1560.

Reaction sequence 8 (genes listed for only part of it):
(1) GTP => (8S)-3',8-Cyclo-7,8-dihydroguanosine 5'-triphosphate. GTP + S-Adenosyl-L-methionine + Reduced acceptor <=> (8S)-3',8-Cyclo-7,8-dihydroguanosine 5'-triphosphate + 5'-Deoxyadenosine + L-Methionine + Acceptor (R09394, EC 4.1.99.22). Catalysed by GTP 3',8-cyclase: Anamo_0871.
(2) (8S)-3',8-Cyclo-7,8-dihydroguanosine 5'-triphosphate => Precursor Z. (8S)-3',8-Cyclo-7,8-dihydroguanosine 5'-triphosphate + H2O <=> Precursor Z + Diphosphate (R11372, EC 4.6.1.17). Catalysed by cyclic pyranopterin monophosphate synthase: Anamo_0870.
(3) Precursor Z => Molybdopterin. Reaction R09395. No gene is listed for this step.
(4) Molybdopterin => Adenylated molybdopterin. ATP + Molybdopterin <=> Diphosphate + Adenylated molybdopterin (R09726, EC 2.7.7.75). Catalysed by molybdopterin adenylyltransferase: Anamo_0869.
(5) Adenylated molybdopterin => Molybdoenzyme molybdenum cofactor. Adenylated molybdopterin + Molybdate <=> Molybdoenzyme molybdenum cofactor + AMP + H2O (R09735, EC 2.10.1.1). Catalysed by molybdopterin molybdotransferase: Anamo_0872, Anamo_0873.

Reaction sequence 9 (genes listed for only part of it):
(1) Glycine + NAD+ => ADP-5-ethyl-4-methylthiazole-2-carboxylate. NAD+ + Glycine + Hydrogen sulfide <=> Nicotinamide + ADP-5-ethyl-4-methylthiazole-2-carboxylate + 3 H2O (R12026, EC 2.4.2.59). Catalysed by sulfide-dependent adenosine diphosphate thiazole synthase: Anamo_0225.
(2) ADP-5-ethyl-4-methylthiazole-2-carboxylate => 2-(2-Carboxy-4-methylthiazol-5-yl)ethyl phosphate. Reaction R10711. No gene is listed for this step.
(3) New starting compound: Aminoimidazole ribotide => 4-Amino-2-methyl-5-(phosphooxymethyl)pyrimidine. Aminoimidazole ribotide + S-Adenosyl-L-methionine <=> 4-Amino-2-methyl-5-(phosphooxymethyl)pyrimidine + 5'-Deoxyadenosine + L-Methionine + Formate + CO (R03472, EC 4.1.99.17). Catalysed by phosphomethylpyrimidine synthase: Anamo_0232.
(4) 4-Amino-2-methyl-5-(phosphooxymethyl)pyrimidine => 4-Amino-5-hydroxymethyl-2-methylpyrimidine diphosphate. ATP + 4-Amino-2-methyl-5-(phosphooxymethyl)pyrimidine <=> ADP + 4-Amino-5-hydroxymethyl-2-methylpyrimidine diphosphate (R04509, EC 2.7.4.7). Catalysed by hydroxymethylpyrimidine/phosphomethylpyrimidine kinase: Anamo_1645.
(5) 4-Amino-5-hydroxymethyl-2-methylpyrimidine diphosphate + 2-(2-Carboxy-4-methylthiazol-5-yl)ethyl phosphate => Thiamin monophosphate. 4-Amino-5-hydroxymethyl-2-methylpyrimidine diphosphate + 2-(2-Carboxy-4-methylthiazol-5-yl)ethyl phosphate <=> Thiamin monophosphate + Diphosphate + CO2 (R10712, EC 2.5.1.3). Catalysed by thiamine-phosphate pyrophosphorylase: Anamo_1643.
(6) Thiamin monophosphate => Thiamin diphosphate. Reaction R00617. No gene is listed for this step.

Reaction sequence 10 (genes listed for only part of it):
(1) IMP => N6-(1,2-Dicarboxyethyl)-AMP. GTP + IMP + L-Aspartate <=> GDP + Orthophosphate + N6-(1,2-Dicarboxyethyl)-AMP (R01135, EC 6.3.4.4). Catalysed by adenylosuccinate synthase: Anamo_0564.
(2) N6-(1,2-Dicarboxyethyl)-AMP => AMP. N6-(1,2-Dicarboxyethyl)-AMP <=> Fumarate + AMP (R01083, EC 4.3.2.2). Catalysed by adenylosuccinate lyase: Anamo_0645.
(3) AMP => ADP. ATP + AMP <=> 2 ADP (R00127, EC 2.7.4.3). Catalysed by adenylate kinase: Anamo_0495.
(4) ADP => ATP. Reaction R00331. No gene is listed for this step.

Reaction sequence 11 (genes listed for only part of it):
(1) UMP <=> UDP. ATP + UMP <=> ADP + UDP (R00158, EC 2.7.4.22). Catalysed by uridylate kinase: Anamo_1419.
(2) UDP <=> UTP. Reaction R00156. No gene is listed for this step.
(3) UTP => CTP. ATP + UTP + Ammonia <=> ADP + Orthophosphate + CTP (R00571, EC 6.3.4.2). Catalysed by CTP synthase: Anamo_1517. Alternatively: ATP + UTP + L-Glutamine + H2O <=> ADP + Orthophosphate + CTP + L-Glutamate (R00573, EC 6.3.4.2). Catalysed by CTP synthase: Anamo_1517.
(4) CTP <=> CDP. Reaction R00570. No gene is listed for this step.

Reaction sequence 12 (genes listed for only part of it):
(1) D-Glyceraldehyde 3-phosphate => (5-Formylfuran-3-yl)methyl phosphate. (5-Formylfuran-3-yl)methyl phosphate + Orthophosphate + 2 H2O <=> 2 D-Glyceraldehyde 3-phosphate (R10935, EC 4.2.3.153). Catalysed by (5-formylfuran-3-yl)methyl phosphate synthase: Anamo_1256.
(2) (5-Formylfuran-3-yl)methyl phosphate => [5-(Aminomethyl)furan-3-yl]methyl phosphate. Reaction R11038. No gene is listed for this step.
(3) [5-(Aminomethyl)furan-3-yl]methyl phosphate => [5-(Aminomethyl)furan-3-yl]methyl diphosphate. [5-(Aminomethyl)furan-3-yl]methyl phosphate + ATP <=> [5-(Aminomethyl)furan-3-yl]methyl diphosphate + ADP (R11039, EC 2.7.4.31). Catalysed by 5-(aminomethyl)-3-furanmethanol phosphate kinase: Anamo_1255.
(4) New starting compound: L-Tyrosine => Tyramine. Reaction R00736. No gene is listed for this step.
(5) Tyramine => gamma-Glutamyltyramine. Reaction R10902. No gene is listed for this step.
(6) [5-(Aminomethyl)furan-3-yl]methyl diphosphate + gamma-Glutamyltyramine => (4-{4-[2-(gamma-L-Glutamylamino)ethyl]phenoxymethyl}furan-2-yl)methanamine. [5-(Aminomethyl)furan-3-yl]methyl diphosphate + gamma-Glutamyltyramine <=> (4-{4-[2-(gamma-L-Glutamylamino)ethyl]phenoxymethyl}furan-2-yl)methanamine + Diphosphate (R11040, EC 2.5.1.131). Catalysed by (4-(4-[2-(gamma-L-glutamylamino)ethyl]phenoxymethyl)furan-2-yl)methanamine synthase: Anamo_1254.

Further reactions:
- Cobyrinate => Cob(II)yrinate a,c diamide. Cobyrinate + 2 L-Glutamine + 2 ATP + 2 H2O <=> Cob(II)yrinate a,c diamide + 2 L-Glutamate + 2 ADP + 2 Orthophosphate (R05815, EC 6.3.5.11). Catalysed by cobyrinic acid a,c-diamide synthase: Anamo_1796.
- Hydrogenobyrinate => Hydrogenobyrinate a,c diamide. Hydrogenobyrinate + 2 L-Glutamine + 2 ATP + 2 H2O <=> Hydrogenobyrinate a,c diamide + 2 Orthophosphate + 2 L-Glutamate + 2 ADP (R05224, EC 6.3.5.9). Catalysed by cobyrinic acid a,c-diamide synthase: Anamo_1796.
- L-Glutamate => L-Glutamyl-tRNA(Glu). tRNA(Glu) + L-Glutamate + ATP <=> L-Glutamyl-tRNA(Glu) + Diphosphate + AMP (R05578, EC 6.1.1.17, 6.1.1.24). Catalysed by glutamyl-tRNA synthetase: Anamo_1445; nondiscriminating glutamyl-tRNA synthetase: Anamo_0822.
- Cob(II)yrinate a,c diamide => Adenosyl cobyrinate a,c diamide. 2 ATP + 2 Cob(II)yrinate a,c diamide + [Reduced NADPH---hemoprotein reductase] <=> 2 Triphosphate + 2 Adenosyl cobyrinate a,c diamide + [Oxidized NADPH---hemoprotein reductase] (R12184, EC 2.5.1.17). Catalysed by cob(I)alamin adenosyltransferase: Anamo_0826.
- Adenosyl cobinamide => Adenosyl cobinamide phosphate. Adenosyl cobinamide + ATP <=> Adenosyl cobinamide phosphate + ADP (R05221, EC 2.7.1.156). Catalysed by adenosylcobinamide kinase / adenosylcobinamide-phosphate guanylyltransferase: Anamo_2103.
- Adenosyl cobinamide => Adenosyl cobinamide phosphate. Adenosyl cobinamide + GTP <=> Adenosyl cobinamide phosphate + GDP (R06558, EC 2.7.1.156). Catalysed by adenosylcobinamide kinase / adenosylcobinamide-phosphate guanylyltransferase: Anamo_2103.
- Adenosyl cobinamide phosphate => Adenosine-GDP-cobinamide. Adenosyl cobinamide phosphate + GTP <=> Adenosine-GDP-cobinamide + Diphosphate (R05222, EC 2.7.7.62). Catalysed by adenosylcobinamide kinase / adenosylcobinamide-phosphate guanylyltransferase: Anamo_2103.
- Adenosine-GDP-cobinamide + alpha-Ribazole => Cobamide coenzyme. Cobamide coenzyme + GMP <=> Adenosine-GDP-cobinamide + alpha-Ribazole (R05223, EC 2.7.8.26). Catalysed by adenosylcobinamide-GDP ribazoletransferase: Anamo_2104.
- Nicotinate D-ribonucleotide => Deamino-NAD+. ATP + Nicotinate D-ribonucleotide <=> Diphosphate + Deamino-NAD+ (R03005, EC 2.7.7.18). Catalysed by nicotinate-nucleotide adenylyltransferase: Anamo_0860.
- Deamino-NAD+ => NAD+. ATP + Deamino-NAD+ + Ammonia <=> AMP + Diphosphate + NAD+ (R00189, EC 6.3.1.5). Catalysed by NAD+ synthase: Anamo_0701.
- 6-(Hydroxymethyl)-7,8-dihydropterin => Dihydropteroate. 6-(Hydroxymethyl)-7,8-dihydropterin + 4-Aminobenzoate <=> Dihydropteroate + H2O (R03066, EC 2.5.1.15). Catalysed by dihydropteroate synthase: Anamo_0340.
- 6-Hydroxymethyl-7,8-dihydropterin diphosphate => Dihydropteroate. 6-Hydroxymethyl-7,8-dihydropterin diphosphate + 4-Aminobenzoate <=> Diphosphate + Dihydropteroate (R03067, EC 2.5.1.15). Catalysed by dihydropteroate synthase: Anamo_0340.
- Dihydropteroate => Dihydrofolate. ATP + Dihydropteroate + L-Glutamate <=> ADP + Orthophosphate + Dihydrofolate (R02237, EC 6.3.2.12, 6.3.2.17). Catalysed by dihydrofolate synthase / folylpolyglutamate synthase: Anamo_0752.
- D-Glucose 1-phosphate => UDP-glucose. UTP + D-Glucose 1-phosphate <=> Diphosphate + UDP-glucose (R00289, EC 2.7.7.9). Catalysed by UTP--glucose-1-phosphate uridylyltransferase: Anamo_0670.
- UDP-glucose => UDP-glucuronate. UDP-glucose + H2O + 2 NAD+ <=> UDP-glucuronate + 2 NADH + 2 H+ (R00286, EC 1.1.1.22). Catalysed by UDPglucose 6-dehydrogenase: Anamo_1184.
- Thiamine => Thiamin diphosphate. ATP + Thiamine <=> AMP + Thiamin diphosphate (R00619, EC 2.7.6.2). Catalysed by thiamine pyrophosphokinase: Anamo_0848.
- (2R)-O-Phospho-3-sulfolactate => (2R)-3-Sulfolactate. (2R)-O-Phospho-3-sulfolactate + H2O <=> (2R)-3-Sulfolactate + Orthophosphate (R05789, EC 3.1.3.71). Catalysed by 2-phosphosulfolactate phosphatase: Anamo_1691.
- D-Ribose 5-phosphate + D-Glyceraldehyde 3-phosphate + L-Glutamine => Pyridoxal phosphate. D-Ribose 5-phosphate + D-Glyceraldehyde 3-phosphate + L-Glutamine <=> Pyridoxal phosphate + L-Glutamate + 3 H2O + Orthophosphate (R10089, EC 4.3.3.6). Catalysed by pyridoxal 5'-phosphate synthase pdxS subunit: Anamo_0231.
- 7,8-Dihydroneopterin 3'-triphosphate => 6-Pyruvoyltetrahydropterin. 7,8-Dihydroneopterin 3'-triphosphate <=> 6-Pyruvoyltetrahydropterin + Triphosphate (R04286, EC 4.2.3.12). Catalysed by 6-pyruvoyltetrahydropterin/6-carboxytetrahydropterin synthase: Anamo_0377.
- 4-Methyl-5-(2-phosphooxyethyl)thiazole + 4-Amino-5-hydroxymethyl-2-methylpyrimidine diphosphate => Thiamin monophosphate. 4-Amino-5-hydroxymethyl-2-methylpyrimidine diphosphate + 4-Methyl-5-(2-phosphooxyethyl)thiazole <=> Diphosphate + Thiamin monophosphate (R03223, EC 2.5.1.3). Catalysed by thiamine-phosphate pyrophosphorylase: Anamo_1643.
- NAD+ => NADP+. ATP + NAD+ <=> ADP + NADP+ (R00104, EC 2.7.1.23). Catalysed by NAD+ kinase: Anamo_0854.
- Tetrahydrofolate <=> THF-L-glutamate. ATP + Tetrahydrofolate + L-Glutamate <=> ADP + Orthophosphate + THF-L-glutamate (R00942, EC 6.3.2.17). Catalysed by dihydrofolate synthase / folylpolyglutamate synthase: Anamo_0752.
- UDP-glucuronate <=> UDP-D-galacturonate (R01385, EC 5.1.3.6). Catalysed by UDP-glucuronate 4-epimerase: Anamo_1185.
- Thiamine => 5-(2-Hydroxyethyl)-4-methylthiazole + 4-Amino-5-hydroxymethyl-2-methylpyrimidine. Thiamine + H2O <=> 4-Amino-5-hydroxymethyl-2-methylpyrimidine + 5-(2-Hydroxyethyl)-4-methylthiazole + H+ (R02133, EC 3.5.99.2). Catalysed by thiaminase (transcriptional activator TenA): Anamo_2050.
- 4-Amino-5-hydroxymethyl-2-methylpyrimidine => 4-Amino-2-methyl-5-(phosphooxymethyl)pyrimidine. ATP + 4-Amino-5-hydroxymethyl-2-methylpyrimidine <=> ADP + 4-Amino-2-methyl-5-(phosphooxymethyl)pyrimidine (R03471, EC 2.7.1.49). Catalysed by hydroxymethylpyrimidine/phosphomethylpyrimidine kinase: Anamo_1645.
- 5-(2-Hydroxyethyl)-4-methylthiazole => 4-Methyl-5-(2-phosphooxyethyl)thiazole. ATP + 5-(2-Hydroxyethyl)-4-methylthiazole <=> ADP + 4-Methyl-5-(2-phosphooxyethyl)thiazole (R04448, EC 2.7.1.50). Catalysed by hydroxyethylthiazole kinase: Anamo_1644.
- Enzyme N6-(dihydrolipoyl)lysine <=> Enzyme N6-(lipoyl)lysine. Enzyme N6-(dihydrolipoyl)lysine + NAD+ <=> Enzyme N6-(lipoyl)lysine + NADH + H+ (R07618, EC 1.8.1.4). Catalysed by dihydrolipoyl dehydrogenase: Anamo_1266, Anamo_1899.
- L-Methionine => S-Adenosyl-L-methionine. Orthophosphate + Diphosphate + S-Adenosyl-L-methionine <=> ATP + L-Methionine + H2O (R00177, EC 2.5.1.6). Catalysed by S-adenosylmethionine synthetase: Anamo_0521.
- Nicotinamide => Nicotinate. Nicotinamide + H2O <=> Nicotinate + Ammonia (R01268, EC 3.5.1.19). Catalysed by nicotinamidase/pyrazinamidase: Anamo_1011.
- Nicotinate => Nicotinate D-ribonucleotide. Nicotinate D-ribonucleotide + Diphosphate + ADP + Orthophosphate <=> Nicotinate + 5-Phospho-alpha-D-ribose 1-diphosphate + ATP + H2O + H+ (R01724, EC 6.3.4.21). Catalysed by nicotinate phosphoribosyltransferase: Anamo_1712.
- Cob(I)alamin => Cobamide coenzyme. ATP + Cob(I)alamin <=> Triphosphate + Cobamide coenzyme (R01492, EC 2.5.1.17). Catalysed by cob(I)alamin adenosyltransferase: Anamo_0826.
- L-Cysteine => [Enzyme]-S-sulfanylcysteine. [Enzyme]-cysteine + L-Cysteine <=> [Enzyme]-S-sulfanylcysteine + L-Alanine (R07460, EC 2.8.1.7). Catalysed by cysteine desulfurase: Anamo_1392.
- 7,8-Dihydromethanopterin => 5,6,7,8-Tetrahydromethanopterin. 5,6,7,8-Tetrahydromethanopterin + Acceptor <=> 7,8-Dihydromethanopterin + Reduced acceptor (R10802, EC 1.5.99.15). Catalysed by dihydromethanopterin reductase (acceptor): Anamo_1804.
- Octanoic acid => [Lipoyl-carrier protein E2]-N6-octanoyl-L-lysine. ATP + Octanoic acid + Lipoyl-carrier protein E2 <=> [Lipoyl-carrier protein E2]-N6-octanoyl-L-lysine + AMP + Diphosphate (R12429, EC 6.3.1.20). Catalysed by lipoate---protein ligase: Anamo_1111, Anamo_1112.
- THF-polyglutamate <=> THF-polyglutamate. ATP + THF-polyglutamate(n) + L-Glutamate <=> ADP + Orthophosphate + THF-polyglutamate(n+1) (R04241, EC 6.3.2.17). Catalysed by dihydrofolate synthase / folylpolyglutamate synthase: Anamo_0752.

Other genes on the map:
- Anamo_0339: 2-amino-4-hydroxy-6-hydroxymethyldihydropteridine pyrophosphokinase [K00950; EC 2.7.6.3]

Name of this pathway: Biosynthesis of cofactors - Acetomicrobium mobile
KEGG pathway amo01240
Class: Pathway map

Modules complete in this genome:
- C1-unit interconversion, prokaryotes (M00140)
- Coenzyme A biosynthesis, pantothenate => CoA (M00120)
- Lipoic acid biosynthesis, plants and bacteria, octanoyl-ACP => dihydrolipoyl-E2/H (M00881)
